# C5-Branched dibasic acid metabolism - Acinetobacter sp. NyZ410
KEGG pathway acny00660
Organism: Acinetobacter sp. NyZ410 (Prokaryotes > Bacteria > other Gammaproteobacteria > Acinetobacter)
Projected from a reference pathway through KEGG orthologs, so not all of it need apply to this organism.
Only part of this genome's gene assignments is listed here.
Class: Metabolism > Carbohydrate metabolism

Reactions:
- (R)-2-Methylmalate <=> 2-Methylmaleate. (R)-2-Methylmalate <=> 2-Methylmaleate + H2O (R03896, EC 4.2.1.35). Catalysed by 3-isopropylmalate/(R)-2-methylmalate dehydratase small subunit: leuD (MTO68_02255).
- 2-Methylmaleate <=> D-erythro-3-Methylmalate. 2-Methylmaleate + H2O <=> D-erythro-3-Methylmalate (R03898, EC 4.2.1.35). Catalysed by 3-isopropylmalate/(R)-2-methylmalate dehydratase small subunit: leuD.
- D-erythro-3-Methylmalate <=> 2-Oxobutanoate. 2-Oxobutanoate + CO2 + NADH + H+ <=> D-erythro-3-Methylmalate + NAD+ (R00994, EC 1.1.1.85). Catalysed by 3-isopropylmalate dehydrogenase: leuB (MTO68_02265).
- Pyruvate => (S)-2-Acetolactate. (S)-2-Acetolactate + CO2 <=> 2 Pyruvate (R00226, EC 2.2.1.6). Catalysed by acetolactate synthase I/III small subunit: ilvN (MTO68_20255).
- Itaconate <=> Itaconyl-CoA. ATP + Itaconate + CoA <=> ADP + Orthophosphate + Itaconyl-CoA (R02404, EC 6.2.1.5). Catalysed by succinyl-CoA synthetase alpha subunit: sucD (MTO68_16845); succinyl-CoA synthetase beta subunit: sucC (MTO68_16850).
